# Starch and sucrose metabolism - Azotobacter vinelandii CA
KEGG pathway avl00500
Organism: Azotobacter vinelandii CA (Prokaryotes > Bacteria > other Gammaproteobacteria > Azotobacter)
Projected from a reference pathway through KEGG orthologs, so not all of it need apply to this organism.
Class: Metabolism > Carbohydrate metabolism

Trehalose biosynthesis, D-glucose-1P => trehalose (module M00565, partly present)
1. D-Glucose 1-phosphate => ADP-glucose. Reaction R00948. No gene is listed for this step.
2. ADP-glucose => Amylose. ADP-glucose + Amylose <=> ADP + Amylose (R02421, EC 2.4.1.21). Catalysed by starch synthase: glgA (AvCA_24910).
3. Amylose <=> Starch (R02110, EC 2.4.1.18). Catalysed by 1,4-alpha-glucan branching enzyme: glgB (AvCA_27990).
4. Starch => Maltodextrin. Starch + n H2O <=> (n+1) Maltodextrin (R11261, EC 3.2.1.68). Catalysed by isoamylase: glgX (AvCA_24860).
5. Maltodextrin <=> 1-alpha-D-[(1->4)-alpha-D-Glucosyl](n-1)-alpha-D-glucopyranoside (R01824, EC 5.4.99.15). Catalysed by (1->4)-alpha-D-glucan 1-alpha-D-glucosylmutase: treY (AvCA_24880).
6. 1-alpha-D-[(1->4)-alpha-D-Glucosyl](n-1)-alpha-D-glucopyranoside => alpha,alpha-Trehalose. 1-alpha-D-[(1->4)-alpha-D-Glucosyl](n-1)-alpha-D-glucopyranoside + H2O <=> alpha,alpha-Trehalose + Maltodextrin (R11256, EC 3.2.1.141). Catalysed by maltooligosyltrehalose trehalohydrolase: treZ (AvCA_24900).

Glycogen degradation, glycogen => glucose-6P (module M00855, partly present)
1. Starch => D-Glucose 1-phosphate. Starch + Orthophosphate <=> Amylose + D-Glucose 1-phosphate (R02111, EC 2.4.1.1). Catalysed by glycogen phosphorylase: AvCA_45650; 4-alpha-glucanotransferase: malQ (AvCA_24890).
2. D-Glucose 1-phosphate <=> D-Glucose 6-phosphate (R08639, EC 5.4.2.2). Catalysed by phosphomannomutase / phosphoglucomutase: algC (AvCA_02910).

Further reactions
* D-Glucose 1-phosphate => UDP-glucose. UTP + D-Glucose 1-phosphate <=> Diphosphate + UDP-glucose (R00289, EC 2.7.7.9). Catalysed by UTP--glucose-1-phosphate uridylyltransferase: galU (AvCA_24990).
* D-Glucose 1-phosphate => CDP-glucose. CTP + D-Glucose 1-phosphate <=> Diphosphate + CDP-glucose (R00956, EC 2.7.7.33). Catalysed by glucose-1-phosphate cytidylyltransferase: rfbF (AvCA_27780).
* D-Glucose => D-Glucose 6-phosphate. ATP + D-Glucose <=> ADP + D-Glucose 6-phosphate (R00299, EC 2.7.1.2). Catalysed by glucokinase: glk (AvCA_04130), glk2 (AvCA_15690).
* D-Glucose 6-phosphate <=> D-Fructose 6-phosphate (R00771, EC 5.3.1.9). Catalysed by glucose-6-phosphate isomerase: pgi (AvCA_16630), pgi2 (AvCA_17650), pgi3 (AvCA_42740).
* UDP-glucose + D-Glucose 6-phosphate => alpha,alpha'-Trehalose 6-phosphate. UDP-glucose + alpha-D-Glucose 6-phosphate <=> UDP + alpha,alpha'-Trehalose 6-phosphate (R02737, EC 2.4.1.15). Catalysed by trehalose 6-phosphate synthase: otsA (AvCA_42390).
* alpha,alpha'-Trehalose 6-phosphate => alpha,alpha-Trehalose. alpha,alpha'-Trehalose 6-phosphate + H2O <=> alpha,alpha-Trehalose + Orthophosphate (R02778, EC 3.1.3.12). Catalysed by trehalose 6-phosphate phosphatase: otsB (AvCA_42400).
* alpha-Maltose 1-phosphate => Amylose. alpha-Maltose 1-phosphate + Amylose(n) <=> Orthophosphate + Amylose(n+2) (R09994, EC 2.4.99.16). Catalysed by starch synthase (maltosyl-transferring): glgE (AvCA_28010).
* Starch => D-Glucose. Starch + H2O <=> D-Glucose + Starch (R01790, EC 3.2.1.3). Catalysed by glucoamylase: AvCA_26980.
* Starch <=> Dextrin + Maltose (R02112, EC 3.2.1.1). Catalysed by maltose alpha-D-glucosyltransferase / alpha-amylase: treS (AvCA_28000).
* Maltose => D-Glucose. Maltose + H2O <=> 2 D-Glucose (R00028, EC 3.2.1.20). Catalysed by alpha-glucosidase: aglA-2 (AvCA_02470), aglA-1 (AvCA_51470), AvCA_51780.
* Maltose <=> alpha,alpha-Trehalose (R01557, EC 5.4.99.16). Catalysed by maltose alpha-D-glucosyltransferase / alpha-amylase: treS.
* Maltose => D-Glucose + Amylose. Amylose + n D-Glucose <=> n Maltose (R05196, EC 2.4.1.25). Catalysed by 4-alpha-glucanotransferase: malQ.
* Dextrin => D-Glucose. Dextrin + H2O <=> D-Glucose + Dextrin (R01791, EC 3.2.1.10, 3.2.1.3). Catalysed by glucoamylase: AvCA_26980; oligo-1,6-glucosidase: AvCA_08330.
* Maltodextrin => Maltose. Maltodextrin + H2O <=> Maltose (R11262, EC 3.2.1.1). Catalysed by maltose alpha-D-glucosyltransferase / alpha-amylase: treS.
* Sucrose => D-Glucose + D-Fructose. Sucrose + H2O <=> D-Fructose + D-Glucose (R00801, EC 3.2.1.10, 3.2.1.20, 3.2.1.26). Catalysed by oligo-1,6-glucosidase: AvCA_08330; alpha-glucosidase: aglA-2, aglA-1, AvCA_51780; beta-fructofuranosidase: scrB (AvCA_51810).
* D-Fructose => D-Fructose 6-phosphate. ATP + D-Fructose <=> ADP + D-Fructose 6-phosphate (R00760, EC 2.7.1.4). Catalysed by fructokinase: AvCA_16610, AvCA_17670.
* Sucrose 6-phosphate => D-Fructose + D-Glucose 6-phosphate. Sucrose 6-phosphate + H2O <=> D-Fructose + D-Glucose 6-phosphate (R03921, EC 3.2.1.26). Catalysed by beta-fructofuranosidase: scrB.
* Isomaltose => D-Glucose. Isomaltose + H2O <=> alpha-D-Glucose + D-Glucose (R01718, EC 3.2.1.10). Catalysed by oligo-1,6-glucosidase: AvCA_08330.
* UDP-glucose => Cellulose. UDP-glucose + Cellulose <=> UDP + Cellulose (R02889, EC 2.4.1.12). Catalysed by cellulose synthase (UDP-forming): bcsAB (AvCA_05090).
* 1,3-beta-D-Glucan => D-Glucose. 1,3-beta-D-Glucan + H2O <=> D-Glucose + 1,3-beta-D-Glucan (R00308, EC 3.2.1.58). Catalysed by glucan 1,3-beta-glucosidase: AvCA_07130.
